histidine synthesis in Arabidopsis thaliana
Subsystem of ArabidopsisCoreModel (SysBioInra/RBApy), a genome-scale metabolic model of Arabidopsis thaliana. It holds 10 reactions and 11 genes.

1. ATP PR-transferase (ATPPRT_h), EC 2.4.2.17
   Adenosine triphosphate + 5-Phosphoribosyl 1-pyrophosphate → H+, proton + Diphosphate, Pyrophosphate + 5-Phosphoribosyl-ATP  (chloroplast)
   Genes: ATP-PRT1 or ATP-PRT2

2. Pr-ATP diphosphatase (PrATPDP_h), EC 3.6.1.31
   H2O, water + 5-Phosphoribosyl-ATP → 2 H+, proton + Diphosphate, Pyrophosphate + 5-Phosphoribosyl-AMP  (chloroplast)
   Genes: AT-IE

3. Pr-AMP cyclohydrolase (PrAMPCy_h), EC 3.5.4.19
   H2O, water + 5-Phosphoribosyl-AMP → 1-(5-Phosphoribosyl)-5-[(5-phosphoribosylamino)methylideneamino]imidazole-4-carboxamide  (chloroplast)
   Genes: AT-IE

4. P-AICAR-P isomerase (PAICARPI_h), EC 5.3.1.16
   1-(5-Phosphoribosyl)-5-[(5-phosphoribosylamino)methylideneamino]imidazole-4-carboxamide → 5-[(5-phospho-1-deoxyribulos-1-ylamino)methylideneamino]-1-(5-phosphoribosyl)imidazole-4-carboxamide  (chloroplast)
   Genes: APG10

5. ImGP synthase (IGPS_h), EC 2.4.2.-, 4.1.3.-
   Glutamine + 5-[(5-phospho-1-deoxyribulos-1-ylamino)methylideneamino]-1-(5-phosphoribosyl)imidazole-4-carboxamide → Glutamate + Erythro-1-imidazol-4-glycerol 3-phosphate + 5-Amino-1-(5-Phospho-D-ribosyl)imidazole-4-carboxamide  (chloroplast)
   Genes: AT-HF

6. ImGP dehydratase (IGPDA_h), EC 4.2.1.19
   Erythro-1-imidazol-4-glycerol 3-phosphate → H2O, water + Imidazole acetol-phosphate  (chloroplast)
   Genes: IGPD or HISN5B

7. Hisol-P phosphatase (HisolPP_h), EC 3.1.3.15
   H2O, water + Histidinol phosphate → Orthophosphate + Histidinol  (chloroplast)
   Genes: IMPL2

8. Hisol-P dehydrogenase (HisolPDH_h), EC 1.1.1.23
   Nicotinamide adenine dinucleotide + Histidinol → 2 H+, proton + Nicotinamide adenine dinucleotide - reduced + Histidinal  (chloroplast)
   Genes: HDH

9. Hisal-P dehydrogenase (HisalPDH_h), EC 1.1.1.23
   H2O, water + Nicotinamide adenine dinucleotide + Histidinal → H+, proton + Nicotinamide adenine dinucleotide - reduced + Histidine  (chloroplast)
   Genes: HDH

10. Hisol-P transaminase (HisolPTA_h), EC 2.6.1.9
   Glutamate + Imidazole acetol-phosphate → alpha-Ketoglutarate, 2-Oxoglutarate + Histidinol phosphate  (chloroplast)
   Genes: HPA1 or HISN6B